One subsystem of Gut microbiome atlas model msp_0475, a genome-scale metabolic model of Prevotella sp. CAG:891 (metagenomic species pangenome msp_0475): 11 reactions.
The model file names no subsystems; reactions are grouped by the subsystem or pathway that their identifiers have in BiGG, VMH, KEGG or MetaCyc, so a group may be only a fragment of its pathway.

1. L-Tyrosine:2-oxoglutarate aminotransferase, EC 2.6.1.1, 2.6.1.1, 2.6.1.9, 2.6.1.5, 2.6.1.57, 2.6.1.9
   2-Oxoglutarate + L-Tyrosine <-> L-Glutamate + p-hydroxyphenylpyruvate  (cytosol)

2. chorismate pyruvate-lyase (4-hydroxybenzoate-forming), EC 4.1.3.40
   Chorismate -> Pyruvate + 4-Hydroxybenzoate  (cytosol)

3. Chorismate hydroxymutase, EC 5.4.4.2, 5.4.99.6
   Chorismate <-> Isochorismate  (cytosol)

4. 2-succinyl-5-enolpyruvyl-6-hydroxy-3-cyclohexene-1-carboxylate, EC 2.2.1.9
   2-Oxoglutarate + H+ + Isochorismate -> CO2 + 2-Succinyl-5-enolpyruvyl-6-hydroxy-3-cyclohexene-1-carboxylate  (cytosol)

5. O-succinylbenzoate-CoA synthase, EC 4.2.1.-, 4.2.1.113
   SHCHC -> H2O + Succinylbenzoate  (cytosol)

6. O-Succinylbenzoate:CoA ligase (AMP-forming), EC 6.2.1.26
   ATP + CoA + H+ + Succinylbenzoate -> PPi + AMP + Succinylbenzoyl-CoA  (cytosol)

7. rxn05024, EC 4.1.3.36
   H+ + Succinylbenzoyl-CoA -> H2O + 1,4-Dihydroxy-2-naphthoyl-CoA  (cytosol)

8. rxn03397, EC 2.1.1.-
   S-Adenosyl-L-methionine + 2-Octaprenyl-6-methoxy-1,4-benzoquinone -> S-Adenosyl-homocysteine + H+ + 2-Octaprenyl-3-methyl-6-methoxy-1,4-benzoquinone  (cytosol)

9. rxn04673, EC 2.5.1.-
   1-4-Dihydroxy-2-naphthoate + Phytyl diphosphate -> CO2 + PPi + H+ + Demethylphylloquinone  (cytosol)

10. rxn04674, EC 2.1.1.-
   S-Adenosyl-L-methionine + Demethylphylloquinone -> S-Adenosyl-homocysteine + H+ + Vitamin K1  (cytosol)

11. s-adenosylmethione:2-demethylmenaquinol methyltransferase, EC 2.1.1.-
   S-Adenosyl-L-methionine + H+ + 2dmmq7 -> S-Adenosyl-homocysteine + mql7  (cytosol)

Subsystem: Ubiquinone and other terpenoid-quinone biosynthesis